Transport in an organism or community that the file does not name
Subsystem of Skeletal Muscle ['T1(81461)'] (ACabbia/tissueModels-distance), a genome-scale metabolic model of an organism or community that the file does not name. It holds 60 reactions and 24 genes.
The model file names no subsystems; reactions are grouped by the subsystem or pathway that their identifiers have in BiGG, VMH, KEGG or MetaCyc, so a group may be only a fragment of its pathway.

1. L-arabinitol transport via passive diffusion
   L-arabinitol [cytoplasm] → L-arabinitol [extracellular space]

2. L-arginine transport via diffusion (extracellular to cytosol)
   L-argininium(1+) [extracellular space] → L-argininium(1+) [cytoplasm]
   Genes: HGNC:11057 or HGNC:11060 or HGNC:11061 or HGNC:14679

3. CoA transporter
   coenzyme A(4-) [cytoplasm] ⇌ coenzyme A(4-) [mitochondrion]
   Genes: HGNC:10986

4. formate mitochondrial transport
   formate [mitochondrion] ⇌ formate [cytoplasm]

5. fatty acid transport via diffusion
   palmitoleate [extracellular space] ⇌ palmitoleate [cytoplasm]
   Genes: HGNC:10996

6. Isoleucine mitochondrial transport
   L-isoleucine [cytoplasm] ⇌ L-isoleucine [mitochondrion]

7. L-lysine transport via diffusion (extracellular to cytosol)
   L-lysinium(1+) [extracellular space] → L-lysinium(1+) [cytoplasm]
   Genes: HGNC:11057 or HGNC:11060 or HGNC:11061 or HGNC:14679

8. ornithine transport via diffusion (extracellular to cytosol)
   ornithine [extracellular space] → ornithine [cytoplasm]
   Genes: HGNC:11057 or HGNC:11060 or HGNC:11061

9. Free diffusion
   ammonium [cytoplasm] ⇌ ammonium [mitochondrion]

10. folate transport by folate receptors
   folic acid [extracellular space] → folic acid [cytoplasm]
   Genes: HGNC:3791 or HGNC:3793 or HGNC:3795

11. folate transport via anion exchange
   folic acid [extracellular space] + hydroxide ion [cytoplasm] ⇌ folic acid [cytoplasm] + hydroxide ion [extracellular space]

12. 5-methyltetrahydrofolate transport via anion exchange
   5-methyltetrahydrofolate(2-) [extracellular space] + hydroxide ion [cytoplasm] ⇌ 5-methyltetrahydrofolate(2-) [cytoplasm] + hydroxide ion [extracellular space]

13. Postulated transport reaction
   propionyl-CoA(4-) [cytoplasm] ⇌ propionyl-CoA(4-) [mitochondrion]

14. Transport reaction
   L-alanine [cytoplasm] → L-alanine [mitochondrion]

15. Utilized transport
   glutathionate(1-) [cytoplasm] → glutathionate(1-) [extracellular space]

16. Major Facilitator(MFS) TCDB:2.A.1.4.5
   D-glucopyranose 6-phosphate(2-) [cytoplasm] + hydrogenphosphate [endoplasmic reticulum] → D-glucopyranose 6-phosphate(2-) [endoplasmic reticulum] + hydrogenphosphate [cytoplasm]
   Genes: HGNC:4061

17. transport of palmitoylcoa into peroxisomes
   ATP(4-) [cytoplasm] + water [cytoplasm] + palmitoyl-CoA(4-) [cytoplasm] → ADP(3-) [cytoplasm] + proton [cytoplasm] + hydrogenphosphate [cytoplasm] + palmitoyl-CoA(4-) [peroxisome]
   Genes: HGNC:61

18. transport of acetylcarnitine from peroxisomes to cytosol
   O-acetyl-L-carnitine [peroxisome] ⇌ O-acetyl-L-carnitine [cytoplasm]
   Genes: HGNC:1421

19. Mitochondrial Carrier (MC) TCDB:2.A.29.8.3
   O-acetyl-L-carnitine [cytoplasm] + (R)-carnitine [mitochondrion] → O-acetyl-L-carnitine [mitochondrion] + (R)-carnitine [cytoplasm]
   Genes: HGNC:1421

20. Facilitated diffusion
   (R)-carnitine [cytoplasm] + O-palmitoleoylcarnitine [mitochondrion] ⇌ (R)-carnitine [mitochondrion] + O-palmitoleoylcarnitine [cytoplasm]

21. Mitochondrial Carrier (MC) TCDB:2.A.29.8.3
   (R)-carnitine [mitochondrion] + (R)-oleoylcarnitine [cytoplasm] → (R)-carnitine [cytoplasm] + (R)-oleoylcarnitine [mitochondrion]
   Genes: HGNC:1421

22. reversible transport of  L-Carnitine in peroxisome
   (R)-carnitine [cytoplasm] ⇌ (R)-carnitine [peroxisome]

23. transport of hexadecanedioc acid by diffusion
   hexadecanedioic acid [cytoplasm] ⇌ hexadecanedioic acid [endoplasmic reticulum]

24. uptake of vaccenic acid by cells
   ATP(4-) [cytoplasm] + coenzyme A(4-) [cytoplasm] + trans-vaccenate [extracellular space] → AMP(2-) [cytoplasm] + (11E)-octadecenoyl-CoA(4-) [cytoplasm] + diphosphate(3-) [cytoplasm]
   Genes: HGNC:10995 or HGNC:10996 or HGNC:10997 or HGNC:10998 or HGNC:11000

25. transport of succinate by diffusion
   succinate(2-) [peroxisome] ⇌ succinate(2-) [cytoplasm]

26. succinate transport, mitochondrial
   hydrogenphosphate [mitochondrion] + succinate(2-) [cytoplasm] ⇌ hydrogenphosphate [cytoplasm] + succinate(2-) [mitochondrion]
   Genes: HGNC:10980

27. Mitochondrial Carrier (MC) TCDB:2.A.29.2.2
   fumarate(2-) [cytoplasm] + succinate(2-) [mitochondrion] ⇌ fumarate(2-) [mitochondrion] + succinate(2-) [cytoplasm]

28. folate uptake into the enterocytes
   folic acid [extracellular space] + proton [extracellular space] → folic acid [cytoplasm] + proton [cytoplasm]
   Genes: HGNC:30521

29. transport of palmitoyl coA into the enterocytes
   palmitoyl-CoA(4-) [cytoplasm] ⇌ palmitoyl-CoA(4-) [endoplasmic reticulum]
   Genes: HGNC:3555

30. TAGHSTDe
   triglyceride [cytoplasm] → triglyceride [extracellular space]

31. transport of DHAP into cytosol
   glycerone phosphate(2-) [mitochondrion] → glycerone phosphate(2-) [cytoplasm]

32. transport of ferrous iron into blood
   iron(3+) [cytoplasm] → iron(3+) [extracellular space]
   Genes: HGNC:10909

33. Transport of glucose into the portal blood
   D-glucopyranose [cytoplasm] → D-glucopyranose [extracellular space]
   Genes: HGNC:11006

34. glycerol-3-phopshate transport, cytoplasm
   sn-glycerol 3-phosphate(2-) [mitochondrion] ⇌ sn-glycerol 3-phosphate(2-) [cytoplasm]

35. glycerol 3-phosphate transport
   sn-glycerol 3-phosphate(2-) [extracellular space] ⇌ sn-glycerol 3-phosphate(2-) [cytoplasm]

36. difussion of glycerol accross the brush border membrane
   glycerol [extracellular space] ⇌ glycerol [cytoplasm]

37. KHte
   proton [cytoplasm] + potassium(1+) [extracellular space] ⇌ proton [extracellular space] + potassium(1+) [cytoplasm]

38. release of heme into the blood
   ferroheme b [cytoplasm] → ferroheme b [extracellular space]

39. diffusion of putriscine into the endothelial cells
   1,4-butanediammonium [extracellular space] ⇌ 1,4-butanediammonium [cytoplasm]

40. SPMTDe
   spermidine(3+) [extracellular space] ⇌ spermidine(3+) [cytoplasm]

41. Transport of 3-methyl-2-oxopentanoate
   3-methyl-2-oxovalerate [extracellular space] ⇌ 3-methyl-2-oxovalerate [cytoplasm]

42. Transport of L-malate
   (S)-malate(2-) [extracellular space] ⇌ (S)-malate(2-) [cytoplasm]

43. Mitochondrial Carrier (MC) TCDB:2.A.29.7.2
   isocitrate(3-) [mitochondrion] + (S)-malate(2-) [cytoplasm] ⇌ isocitrate(3-) [cytoplasm] + (S)-malate(2-) [mitochondrion]
   Genes: HGNC:10979

44. Fumarate transport
   fumarate(2-) [extracellular space] ⇌ fumarate(2-) [cytoplasm]

45. Xanthosine 5-phosphate transport
   5'-xanthylate(2-) [extracellular space] ⇌ 5'-xanthylate(2-) [cytoplasm]

46. dCMP transport
   dCMP(2-) [extracellular space] ⇌ dCMP(2-) [cytoplasm]

47. arachidate transport
   arachidate [extracellular space] + ATP(4-) [cytoplasm] + coenzyme A(4-) [cytoplasm] → AMP(2-) [cytoplasm] + icosanoyl-CoA [cytoplasm] + diphosphate(3-) [cytoplasm]
   Genes: HGNC:10995 or HGNC:10996 or HGNC:10997 or HGNC:10998

48. cysteine transport by SNAT4
   L-cysteine [extracellular space] + sodium(1+) [extracellular space] ⇌ L-cysteine [cytoplasm] + sodium(1+) [cytoplasm]
   Genes: HGNC:14679

49. methionine transport by B0AT2
   L-methionine [extracellular space] + sodium(1+) [extracellular space] ⇌ L-methionine [cytoplasm] + sodium(1+) [cytoplasm]
   Genes: HGNC:14679

50. hexadecanoate transport by FAT
   palmitate [extracellular space] → palmitate [cytoplasm]
   Genes: HGNC:1663 or HGNC:4433

51. lignocerate transport by FAT
   lignocerate [extracellular space] → lignocerate [cytoplasm]
   Genes: HGNC:1663 or HGNC:4433

52. octadecanoate tranport by FAT
   stearate [extracellular space] → stearate [cytoplasm]
   Genes: HGNC:1663 or HGNC:4433

53. stearate transport
   ATP(4-) [cytoplasm] + coenzyme A(4-) [cytoplasm] + stearate [extracellular space] → AMP(2-) [cytoplasm] + diphosphate(3-) [cytoplasm] + stearoyl-CoA(4-) [cytoplasm]
   Genes: HGNC:10995 or HGNC:10996 or HGNC:10997 or HGNC:10998 or HGNC:11000

54. octadecenoate transport
   ATP(4-) [cytoplasm] + coenzyme A(4-) [cytoplasm] + oleate [extracellular space] → AMP(2-) [cytoplasm] + oleoyl-CoA(4-) [cytoplasm] + diphosphate(3-) [cytoplasm]
   Genes: HGNC:10995 or HGNC:10998

55. myristate transport
   ATP(4-) [cytoplasm] + coenzyme A(4-) [cytoplasm] + myristate [extracellular space] → AMP(2-) [cytoplasm] + diphosphate(3-) [cytoplasm] + myristoyl-CoA(4-) [cytoplasm]
   Genes: HGNC:10996 or HGNC:10997 or HGNC:10998

56. H2O2itr
   hydrogen peroxide [endoplasmic reticulum] ⇌ hydrogen peroxide [cytoplasm]

57. hexanoate transport via diffusion
   hexanoate [extracellular space] ⇌ hexanoate [cytoplasm]

58. C160 transport into the mitochondria
   O-hexanoylcarnitine [cytoplasm] → O-hexanoylcarnitine [mitochondrion]
   Genes: HGNC:1421

59. C160 transport into the mitochondria
   O-decanoylcarnitine [cytoplasm] → O-decanoylcarnitine [mitochondrion]
   Genes: HGNC:1421

60. transport into the mitochondria (carnitine)
   O-lauroyl-L-carnitine [cytoplasm] → O-lauroyl-L-carnitine [mitochondrion]
   Genes: HGNC:1421